Atrazine degradation in Lacticaseibacillus paracasei subsp. paracasei Lpp221
Subsystem of Lactobacillus paracasei subsp. paracasei Lpp221 (Tjmoutinho/Lactobacillus), a genome-scale metabolic model of Lacticaseibacillus paracasei subsp. paracasei Lpp221. It holds 4 reactions and 2 genes.
The model file names no subsystems; reactions are grouped by the subsystem or pathway that their identifiers have in BiGG, VMH, KEGG or MetaCyc, so a group may be only a fragment of its pathway.

1. rxn04779, EC 3.5.4.-
   H2O + H+ + Cyromazine ⇌ NH3 + N-Cyclopropylammeline  (cytosol)
   Genes: 1256209_._3_._peg_._1381

2. rxn04780, EC 3.5.4.-
   H2O + H+ + N-Cyclopropylammeline ⇌ NH3 + N-Cyclopropylammelide  (cytosol)
   Genes: 1256209_._3_._peg_._1381

3. rxn04781, EC 3.5.4.-
   H2O + H+ + N-Cyclopropylammelide ⇌ Cyanuric acid + Cyclopropylamine  (cytosol)
   Genes: 1256209_._3_._peg_._1381

4. biuret amidohydrolase, EC 3.5.1.84
   H2O + Biuret ⇌ NH3 + Allophanate  (cytosol)
   Genes: 1256209_._3_._peg_._2204

Genes: 1256209_._3_._peg_._1381, 1256209_._3_._peg_._2204